One subsystem of Gut microbiome atlas model msp_0436, a genome-scale metabolic model of Blautia obeum (metagenomic species pangenome msp_0436): 5 reactions.
The model file names no subsystems; reactions are grouped by the subsystem or pathway that their identifiers have in BiGG, VMH, KEGG or MetaCyc, so a group may be only a fragment of its pathway.

reaction | equation | compartment | EC | gene rule | PMID
L-Leucine:2-oxoglutarate aminotransferase | 2-Oxoglutarate + L-Leucine <=> L-Glutamate + 4MOP | cytosol | 2.6.1.42, 2.6.1.6, 2.6.1.67 | - | -
L-Valine:2-oxoglutarate aminotransferase | 2-Oxoglutarate + L-Valine <=> L-Glutamate + 3-Methyl-2-oxobutanoate | cytosol | 2.6.1.42, 2.6.1.6 | - | -
L-Isoleucine:2-oxoglutarate aminotransferase | 2-Oxoglutarate + L-Isoleucine <=> L-Glutamate + 3MOP | cytosol | 2.6.1.42 | - | -
Propanoyl-CoA:carbon-dioxide ligase (ADP-forming) | ATP + Propionyl-CoA + H2CO3 => ADP + Phosphate + H+ + D-methylmalonyl-CoA | cytosol | 6.4.1.3 | - | -
(S)-Methylmalonate semialdehyde:NAD+ oxidoreductase | H2O + NAD + 3-Oxo-2-methylpropanoate => NADH + 2 H+ + Methylmalonate | cytosol | 1.2.1.3 | - | -

Subsystem: Valine, leucine and isoleucine degradation